Streptococcus_criceti_MAG_02__testmultiplegenomes_RAST_fbamodel_SEED_model (TheMEMOLab/SalmonMicrobialGenomeAtlas_SMGA): Reactions with no subsystem (part 2 of 2)
Organism: Streptococcus criceti
214 reactions and 177 genes.

- (R)-3-hydroxy-cis-dodec-5-enoyl-[acyl-carrier protein] ⇌ H2O + trans-3-cis-5-dodecenoyl-[acyl-carrier protein] in the cytosol_0. 3-hydroxyacyl-[acyl-carrier-protein] dehydratase (n-C12:1) (EC 4.2.1.61), encoded by Streptococcus_criceti_MAG_02__testmultiplegenomes.RAST.CDS.3423 or Streptococcus_criceti_MAG_02__testmultiplegenomes.RAST.CDS.1245.
- H2O + two linked disacharide pentapeptide and tetrapeptide murein units (uncrosslinked, middle of chain) ⇌ D-Alanine + two linked disacharide tetrapeptide murein units (uncrosslinked, middle of chain) in the cytosol_0. murein D,D-carboxypeptidase (murein5p4p) (periplasm) (EC 3.4.16.4), encoded by Streptococcus_criceti_MAG_02__testmultiplegenomes.RAST.CDS.3060 or Streptococcus_criceti_MAG_02__testmultiplegenomes.RAST.CDS.1127 or Streptococcus_criceti_MAG_02__testmultiplegenomes.RAST.CDS.3434 or Streptococcus_criceti_MAG_02__testmultiplegenomes.RAST.CDS.2579 or Streptococcus_criceti_MAG_02__testmultiplegenomes.RAST.CDS.3561 or Streptococcus_criceti_MAG_02__testmultiplegenomes.RAST.CDS.1005 or Streptococcus_criceti_MAG_02__testmultiplegenomes.RAST.CDS.1908.
- 24 ATP + 24 D-Alanine + Myristoyllipoteichoic acid (n=24), linked, unsubstituted → 24 PPi + 24 AMP + 50 H+ + Myristoyllipoteichoic acid (n=24), linked, D-alanine substituted in the cytosol_0. myristoyl-lipoteichoic acid synthesis (n=24), unlinked, D-alanine substituted, encoded by Streptococcus_criceti_MAG_02__testmultiplegenomes.RAST.CDS.2722 or Streptococcus_criceti_MAG_02__testmultiplegenomes.RAST.CDS.567.
- 24 ATP + 24 D-Alanine + Isopentadecanoyllipoteichoic acid (n=24), linked, unsubstituted → 24 PPi + 24 AMP + 48 H+ + Isopentadecanoyllipoteichoic acid (n=24), linked, D-alanine substituted in the cytosol_0. isopentadecanoyl-lipoteichoic acid synthesis (n=24), unlinked, D-alanine substituted, encoded by Streptococcus_criceti_MAG_02__testmultiplegenomes.RAST.CDS.567 or Streptococcus_criceti_MAG_02__testmultiplegenomes.RAST.CDS.2722.
- 24 ATP + 24 D-Alanine + Isotetradecanoyllipoteichoic acid (n=24), linked, unsubstituted → 24 PPi + 24 AMP + 48 H+ + Isotetradecanoyllipoteichoic acid (n=24), linked, D-alanine substituted in the cytosol_0. isotetradecanoyl-lipoteichoic acid synthesis (n=24), unlinked, D-alanine substituted, encoded by Streptococcus_criceti_MAG_02__testmultiplegenomes.RAST.CDS.567 or Streptococcus_criceti_MAG_02__testmultiplegenomes.RAST.CDS.2722.
- 24 ATP + 24 D-Alanine + Palmitoyllipoteichoic acid (n=24), linked, unsubstituted → 24 PPi + 24 AMP + 48 H+ + Palmitoyllipoteichoic acid (n=24), linked, D-alanine substituted in the cytosol_0. palmitoyl-lipoteichoic acid synthesis (n=24), unlinked, D-alanine substituted, encoded by Streptococcus_criceti_MAG_02__testmultiplegenomes.RAST.CDS.567 or Streptococcus_criceti_MAG_02__testmultiplegenomes.RAST.CDS.2722.
- 24 ATP + 24 D-Alanine + Isohexadecanoyllipoteichoic acid (n=24), linked, unsubstituted → 24 PPi + 24 AMP + 48 H+ + Isohexadecanoyllipoteichoic acid (n=24), linked, D-alanine substituted in the cytosol_0. isohexadecanoyl-lipoteichoic acid synthesis (n=24), unlinked, D-alanine substituted, encoded by Streptococcus_criceti_MAG_02__testmultiplegenomes.RAST.CDS.567 or Streptococcus_criceti_MAG_02__testmultiplegenomes.RAST.CDS.2722.
- 24 ATP + 24 D-Alanine + Anteisopentadecanoyllipoteichoic acid (n=24), linked, unsubstituted → 24 PPi + 24 AMP + 47 H+ + Anteisopentadecanoyllipoteichoic acid (n=24), linked, D-alanine substituted in the cytosol_0. anteisopentadecanoyl-lipoteichoic acid synthesis (n=24), unlinked, D-alanine substituted, encoded by Streptococcus_criceti_MAG_02__testmultiplegenomes.RAST.CDS.567 or Streptococcus_criceti_MAG_02__testmultiplegenomes.RAST.CDS.2722.
- 45 ATP + 45 D-Alanine + Prenol-45n teichoic acid → 45 PPi + 45 AMP + 90 H+ + Prenol-45n teichoic acid-alanine substituted in the cytosol_0. D-alanine-poly(phosphoribitol) ligase (EC 6.1.1.13), encoded by (Streptococcus_criceti_MAG_02__testmultiplegenomes.RAST.CDS.2719 or Streptococcus_criceti_MAG_02__testmultiplegenomes.RAST.CDS.361) and (Streptococcus_criceti_MAG_02__testmultiplegenomes.RAST.CDS.567 or Streptococcus_criceti_MAG_02__testmultiplegenomes.RAST.CDS.2722) and Streptococcus_criceti_MAG_02__testmultiplegenomes.RAST.CDS.2720.
- 24 ATP + 24 D-Alanine + Isoheptadecanoyllipoteichoic acid (n=24), linked, unsubstituted → 24 PPi + 24 AMP + 48 H+ + Isoheptadecanoyllipoteichoic acid (n=24), linked, D-alanine substituted in the cytosol_0. isoheptadecanoyl-lipoteichoic acid synthesis (n=24), unlinked, D-alanine substituted, encoded by Streptococcus_criceti_MAG_02__testmultiplegenomes.RAST.CDS.2722 or Streptococcus_criceti_MAG_02__testmultiplegenomes.RAST.CDS.567.
- H2O + two disacharide linked murein units, pentapeptide crosslinked tetrapeptide (A2pm->D-ala) (middle of chain) ⇌ D-Alanine + two disacharide linked murein units, tetrapeptide corsslinked tetrapeptide (A2pm->D-ala) (middle of chain) in the cytosol_0. murein D,D-carboxypeptidase (murein5px4p) (periplasm) (EC 3.4.16.4), encoded by Streptococcus_criceti_MAG_02__testmultiplegenomes.RAST.CDS.2579 or Streptococcus_criceti_MAG_02__testmultiplegenomes.RAST.CDS.3434 or Streptococcus_criceti_MAG_02__testmultiplegenomes.RAST.CDS.3060 or Streptococcus_criceti_MAG_02__testmultiplegenomes.RAST.CDS.1127 or Streptococcus_criceti_MAG_02__testmultiplegenomes.RAST.CDS.1908 or Streptococcus_criceti_MAG_02__testmultiplegenomes.RAST.CDS.1005 or Streptococcus_criceti_MAG_02__testmultiplegenomes.RAST.CDS.3561.
- 24 ATP + 24 D-Alanine + Anteisoheptadecanoyllipoteichoic acid (n=24), linked, unsubstituted → 24 PPi + 24 AMP + 48 H+ + Anteisoheptadecanoyllipoteichoic acid (n=24), linked, D-alanine substituted in the cytosol_0. anteisoheptadecanoyl-lipoteichoic acid synthesis (n=24), unlinked, D-alanine substituted, encoded by Streptococcus_criceti_MAG_02__testmultiplegenomes.RAST.CDS.567 or Streptococcus_criceti_MAG_02__testmultiplegenomes.RAST.CDS.2722.
- 24 ATP + 24 D-Alanine + Stearoyllipoteichoic acid (n=24), linked, unsubstituted → 24 PPi + 24 AMP + 48 H+ + Stearoyllipoteichoic acid (n=24), linked, D-alanine substituted in the cytosol_0. stearoyl-lipoteichoic acid synthesis (n=24), unlinked, D-alanine substituted, encoded by Streptococcus_criceti_MAG_02__testmultiplegenomes.RAST.CDS.2722 or Streptococcus_criceti_MAG_02__testmultiplegenomes.RAST.CDS.567.
- O2 + 4 H+ + 4 Cytochrome c2+ → 2 H2O + 4 Cytochrome c3+ in the cytosol_0. Ferrocytochrome-c:oxygen oxidoreductase (EC 1.7.2.1, 1.9.3.1), encoded by Streptococcus_criceti_MAG_02__testmultiplegenomes.RAST.CDS.536.
- CTP + 1,2-didodecanoyl-sn-glycerol 3-phosphate → PPi + H+ + CDP-1,2-didodecanoylglycerol in the cytosol_0. CDP-diacylglycerol synthetase (n-C12:0) (EC 2.7.7.41), encoded by Streptococcus_criceti_MAG_02__testmultiplegenomes.RAST.CDS.3125.
- 14-methyl-3-hydroxy-hexa-decanoyl-ACP ⇌ H2O + 14-methyl-trans-hexa-dec-2-enoyl-ACP in the cytosol_0. 14-methyl-3-hydroxy-hexa-decanoyl-ACP hydro-lyase (EC 4.2.1.0), encoded by Streptococcus_criceti_MAG_02__testmultiplegenomes.RAST.CDS.1245 or Streptococcus_criceti_MAG_02__testmultiplegenomes.RAST.CDS.3423.
- H2O + Ala-Leu → L-Alanine + L-Leucine in the cytosol_0. aminopeptidase (EC 3.4.13.18), encoded by Streptococcus_criceti_MAG_02__testmultiplegenomes.RAST.CDS.3334.
- 15-methyl-3-hydroxy-hexa-decanoyl-ACP ⇌ H2O + 15-methyl-trans-hexa-dec-2-enoyl-ACP in the cytosol_0. 15-methyl-3-hydroxy-hexa-decanoyl-ACP hydro-lyase (EC 4.2.1.0), encoded by Streptococcus_criceti_MAG_02__testmultiplegenomes.RAST.CDS.3423 or Streptococcus_criceti_MAG_02__testmultiplegenomes.RAST.CDS.1245.
- 24 UDP-glucose + Myristoyllipoteichoic acid (n=24), linked, unsubstituted ⇌ 24 UDP + Myristoyllipoteichoic acid (n=24), linked, glucose substituted in the cytosol_0. myristoyl-lipoteichoic acid synthesis (n=24), linked, glucose substituted (EC 2.4.1.52), encoded by Streptococcus_criceti_MAG_02__testmultiplegenomes.RAST.CDS.2427.
- ATP + CoA + fa12 → PPi + AMP + fa12coa in the cytosol_0. FACOAL170(anteiso) (EC 6.2.1.3), encoded by Streptococcus_criceti_MAG_02__testmultiplegenomes.RAST.CDS.830.
- → Protein biosynthesis in the cytosol_0. Protein biosynthesis, encoded by (Streptococcus_criceti_MAG_02__testmultiplegenomes.RAST.CDS.1282 and Streptococcus_criceti_MAG_02__testmultiplegenomes.RAST.CDS.710 and Streptococcus_criceti_MAG_02__testmultiplegenomes.RAST.CDS.3130 and Streptococcus_criceti_MAG_02__testmultiplegenomes.RAST.CDS.3037 and Streptococcus_criceti_MAG_02__testmultiplegenomes.RAST.CDS.3178 and Streptococcus_criceti_MAG_02__testmultiplegenomes.RAST.CDS.2816 and Streptococcus_criceti_MAG_02__testmultiplegenomes.RAST.CDS.2326 and Streptococcus_criceti_MAG_02__testmultiplegenomes.RAST.CDS.2356 and Streptococcus_criceti_MAG_02__testmultiplegenomes.RAST.CDS.3036 and Streptococcus_criceti_MAG_02__testmultiplegenomes.RAST.CDS.3523 and Streptococcus_criceti_MAG_02__testmultiplegenomes.RAST.CDS.681 and Streptococcus_criceti_MAG_02__testmultiplegenomes.RAST.CDS.3133 and (Streptococcus_criceti_MAG_02__testmultiplegenomes.RAST.CDS.1834 or Streptococcus_criceti_MAG_02__testmultiplegenomes.RAST.CDS.2849 or Streptococcus_criceti_MAG_02__testmultiplegenomes.RAST.CDS.1398) and (Streptococcus_criceti_MAG_02__testmultiplegenomes.RAST.CDS.3588 or Streptococcus_criceti_MAG_02__testmultiplegenomes.RAST.CDS.3034) and Streptococcus_criceti_MAG_02__testmultiplegenomes.RAST.CDS.3131 and (Streptococcus_criceti_MAG_02__testmultiplegenomes.RAST.CDS.388 or Streptococcus_criceti_MAG_02__testmultiplegenomes.RAST.CDS.2221) and Streptococcus_criceti_MAG_02__testmultiplegenomes.RAST.CDS.3132 and Streptococcus_criceti_MAG_02__testmultiplegenomes.RAST.CDS.3144 and Streptococcus_criceti_MAG_02__testmultiplegenomes.RAST.CDS.3183 and Streptococcus_criceti_MAG_02__testmultiplegenomes.RAST.CDS.3134 and Streptococcus_criceti_MAG_02__testmultiplegenomes.RAST.CDS.1474 and (Streptococcus_criceti_MAG_02__testmultiplegenomes.RAST.CDS.2222 or Streptococcus_criceti_MAG_02__testmultiplegenomes.RAST.CDS.109 or Streptococcus_criceti_MAG_02__testmultiplegenomes.RAST.CDS.1922) and Streptococcus_criceti_MAG_02__testmultiplegenomes.RAST.CDS.421 and Streptococcus_criceti_MAG_02__testmultiplegenomes.RAST.CDS.359 and Streptococcus_criceti_MAG_02__testmultiplegenomes.RAST.CDS.2096 and Streptococcus_criceti_MAG_02__testmultiplegenomes.RAST.CDS.3085 and (Streptococcus_criceti_MAG_02__testmultiplegenomes.RAST.CDS.1723 or Streptococcus_criceti_MAG_02__testmultiplegenomes.RAST.CDS.837) and (Streptococcus_criceti_MAG_02__testmultiplegenomes.RAST.CDS.1459 or Streptococcus_criceti_MAG_02__testmultiplegenomes.RAST.CDS.3570) and Streptococcus_criceti_MAG_02__testmultiplegenomes.RAST.CDS.2750 and Streptococcus_criceti_MAG_02__testmultiplegenomes.RAST.CDS.3084 and Streptococcus_criceti_MAG_02__testmultiplegenomes.RAST.CDS.2481 and Streptococcus_criceti_MAG_02__testmultiplegenomes.RAST.CDS.3281 and (Streptococcus_criceti_MAG_02__testmultiplegenomes.RAST.CDS.2568 or Streptococcus_criceti_MAG_02__testmultiplegenomes.RAST.CDS.578) and Streptococcus_criceti_MAG_02__testmultiplegenomes.RAST.CDS.3180 and Streptococcus_criceti_MAG_02__testmultiplegenomes.RAST.CDS.3093 and (Streptococcus_criceti_MAG_02__testmultiplegenomes.RAST.CDS.2470 or Streptococcus_criceti_MAG_02__testmultiplegenomes.RAST.CDS.2703) and Streptococcus_criceti_MAG_02__testmultiplegenomes.RAST.CDS.1473 and (Streptococcus_criceti_MAG_02__testmultiplegenomes.RAST.CDS.3236 or Streptococcus_criceti_MAG_02__testmultiplegenomes.RAST.CDS.1788) and Streptococcus_criceti_MAG_02__testmultiplegenomes.RAST.CDS.2152 and Streptococcus_criceti_MAG_02__testmultiplegenomes.RAST.CDS.3285 and (Streptococcus_criceti_MAG_02__testmultiplegenomes.RAST.CDS.2117 or Streptococcus_criceti_MAG_02__testmultiplegenomes.RAST.CDS.793) and Streptococcus_criceti_MAG_02__testmultiplegenomes.RAST.CDS.1873) or Streptococcus_criceti_MAG_02__testmultiplegenomes.RAST.CDS.3106 or Streptococcus_criceti_MAG_02__testmultiplegenomes.RAST.CDS.297 or Streptococcus_criceti_MAG_02__testmultiplegenomes.RAST.CDS.680.
- NADP + GDP-L-rhamnose ⇌ NADPH + H+ + GDP-4-oxo-L-rhamnose in the cytosol_0. dTDP-6-deoxy-L-mannose:NADP+ 4-oxidoreductase (EC 1.1.1.133), encoded by Streptococcus_criceti_MAG_02__testmultiplegenomes.RAST.CDS.88.
- NAD + D-mannitol-1-phosphate ⇌ NADH + H+ + D-fructose-6-phosphate in the cytosol_0. D-Mannitol-1-phosphate:NAD+ 5-oxidoreductase (EC 1.1.1.17), encoded by Streptococcus_criceti_MAG_02__testmultiplegenomes.RAST.CDS.3620.
- D-glucose-6-phosphate ⇌ D-fructose-6-phosphate in the cytosol_0. D glucose 6 phosphate aldose ketose isomerase (EC 5.3.1.9), encoded by Streptococcus_criceti_MAG_02__testmultiplegenomes.RAST.CDS.2487.
- D-mannose-6-phosphate ⇌ D-fructose-6-phosphate in the cytosol_0. D mannose 6 phosphate aldose ketose isomerase (EC 5.3.1.8), encoded by Streptococcus_criceti_MAG_02__testmultiplegenomes.RAST.CDS.3610.
- CTP + 1,2-dihexadec-9-enoyl-sn-glycerol 3-phosphate → PPi + H+ + CDP-1,2-dihexadec-9-enoylglycerol in the cytosol_0. CDP-diacylglycerol synthetase (n-C16:1) (EC 2.7.7.41), encoded by Streptococcus_criceti_MAG_02__testmultiplegenomes.RAST.CDS.3125.
- CTP + 1,2-dianteisopentadecanoyl-sn-glycerol 3-phosphate → PPi + H+ + CDP-1,2-dianteisopentadecanoylglycerol in the cytosol_0. anteisopentadecanoyl-phosphatidate cytidylyltransferase (EC 2.7.7.41), encoded by Streptococcus_criceti_MAG_02__testmultiplegenomes.RAST.CDS.3125.
- H2O + N-Acetyl-D-glucosamine(anhydrous)N-Acetylmuramyl-tripeptide ⇌ L-alanine-D-glutamate-meso-2,6-diaminoheptanedioate + N-Acetyl-D-glucosamine(anhydrous)N-Acetylmuramic acid in the cytosol_0. N-Acetyl-D-glucosamine(anhydrous)N-Acetylmuramyl-tripeptide amidase, encoded by Streptococcus_criceti_MAG_02__testmultiplegenomes.RAST.CDS.3428 or Streptococcus_criceti_MAG_02__testmultiplegenomes.RAST.CDS.944 or Streptococcus_criceti_MAG_02__testmultiplegenomes.RAST.CDS.1918.
- H2O + 1,6-anhydrous-N-Acetylmuramyl-tripeptide ⇌ L-alanine-D-glutamate-meso-2,6-diaminoheptanedioate + 1,6-anhydrous-N-Acetylmuramate in the cytosol_0. anhydrous-N-Acetylmuramyl-tripeptide amidase, encoded by Streptococcus_criceti_MAG_02__testmultiplegenomes.RAST.CDS.1918 or Streptococcus_criceti_MAG_02__testmultiplegenomes.RAST.CDS.944 or Streptococcus_criceti_MAG_02__testmultiplegenomes.RAST.CDS.3428.
- H2O + 1,6-anhydrous-N-Acetylmuramyl-tetrapeptide ⇌ L-alanine-D-glutamate-meso-2,6-diaminoheptanedioate-D-alanine + 1,6-anhydrous-N-Acetylmuramate in the cytosol_0. anhydrous-N-Acetylmuramyl-tetrapeptide amidase, encoded by Streptococcus_criceti_MAG_02__testmultiplegenomes.RAST.CDS.3428 or Streptococcus_criceti_MAG_02__testmultiplegenomes.RAST.CDS.944 or Streptococcus_criceti_MAG_02__testmultiplegenomes.RAST.CDS.1918.
- H2O + 2-Acyl-sn-glycero-3-phosphoglycerol tetradec-7-enoyl → H+ + Glycerophosphoglycerol + tetradecenoate in the cytosol_0. Lysophospholipase L2 (2-acylglycerophosphoglycerol, n-C14:1) (EC 3.1.1.5), encoded by Streptococcus_criceti_MAG_02__testmultiplegenomes.RAST.CDS.1578.
- H2O + 1,3-Bisphospho-D-glycerate → Phosphate + H+ + 3-Phosphoglycerate in the cytosol_0. 3-Phospho-D-glyceroyl phosphate phosphohydrolase (EC 3.6.1.7), encoded by Streptococcus_criceti_MAG_02__testmultiplegenomes.RAST.CDS.786.
- ATP + D-Fructose → ADP + H+ + D-fructose-6-phosphate in the cytosol_0. ATP:D-fructose 6-phosphotransferase (EC 2.7.1.1, 2.7.1.4), encoded by Streptococcus_criceti_MAG_02__testmultiplegenomes.RAST.CDS.3609.
- H2O + Arbutin-6P ⇌ D-glucose-6-phosphate + Quinol in the cytosol_0. Arbutin 6-phosphate glucohydrolase (EC 3.2.1.86), encoded by Streptococcus_criceti_MAG_02__testmultiplegenomes.RAST.CDS.2713 or Streptococcus_criceti_MAG_02__testmultiplegenomes.RAST.CDS.1327 or Streptococcus_criceti_MAG_02__testmultiplegenomes.RAST.CDS.430 or Streptococcus_criceti_MAG_02__testmultiplegenomes.RAST.CDS.2277.
- H2O + Salicin-6P → D-glucose-6-phosphate + Saligenin in the cytosol_0. 6 phospho beta glucosidase, encoded by Streptococcus_criceti_MAG_02__testmultiplegenomes.RAST.CDS.430 or Streptococcus_criceti_MAG_02__testmultiplegenomes.RAST.CDS.2277 or Streptococcus_criceti_MAG_02__testmultiplegenomes.RAST.CDS.2713 or Streptococcus_criceti_MAG_02__testmultiplegenomes.RAST.CDS.1327.
- CTP + 1,2-dianteisoheptadecanoyl-sn-glycerol 3-phosphate → PPi + H+ + CDP-1,2-dianteisoheptadecanoylglycerol in the cytosol_0. anteisoheptadecanoyl-phosphatidate cytidylyltransferase (EC 2.7.7.41), encoded by Streptococcus_criceti_MAG_02__testmultiplegenomes.RAST.CDS.3125.
- R-3-Hydroxyoctadecanoyl-acyl-carrierprotein- ⇌ H2O + trans-octadec-2-enoyl-[acyl-carrier protein] in the cytosol_0. 3-hydroxyacyl-[acyl-carrier-protein] dehydratase (n-C18:0) (EC 4.2.1.61), encoded by Streptococcus_criceti_MAG_02__testmultiplegenomes.RAST.CDS.3423 or Streptococcus_criceti_MAG_02__testmultiplegenomes.RAST.CDS.1245.
- NADH + H+ + trans-octadec-2-enoyl-[acyl-carrier protein] ⇌ NAD + Octadecanoyl-ACP in the cytosol_0. enoyl-[acyl-carrier-protein] reductase (NADH) (n-C18:0) (EC 1.3.1.9), encoded by Streptococcus_criceti_MAG_02__testmultiplegenomes.RAST.CDS.3358.
- 10-methyl-3-hydroxy-dodecanoyl-ACP ⇌ H2O + 10-methyl-trans-dodec-2-enoyl-ACP in the cytosol_0. 10-methyl-3-hydroxy-dodecanoyl-ACP hydro-lyase (EC 4.2.1.0), encoded by Streptococcus_criceti_MAG_02__testmultiplegenomes.RAST.CDS.3423 or Streptococcus_criceti_MAG_02__testmultiplegenomes.RAST.CDS.1245.
- hexadecanoyl-acp + Malonyl-acyl-carrierprotein- → CO2 + ACP + 3-Oxooctodecanoyl-ACP in the cytosol_0. 3-Oxooctodecanoyl-ACP:malonyl-[acyl-carrier-protein] C-acyltransferase (decarboxylating) (EC 2.3.1.0), encoded by Streptococcus_criceti_MAG_02__testmultiplegenomes.RAST.CDS.1485 or Streptococcus_criceti_MAG_02__testmultiplegenomes.RAST.CDS.1243.
- NADPH + H+ + 3-Oxooctodecanoyl-ACP ⇌ NADP + 3-Hydroxyoctodecanoyl-ACP in the cytosol_0. 3-Hydroxyoctodecanoyl-ACP:NADP+ oxidoreductase (EC 1.1.1.0), encoded by Streptococcus_criceti_MAG_02__testmultiplegenomes.RAST.CDS.903.
- 3-Hydroxyoctodecanoyl-ACP ⇌ H2O + trans-Octodec-2-enoyl-ACP in the cytosol_0. trans-Octodec-2-enoyl-ACP hydro-lyase (EC 4.2.1.0), encoded by Streptococcus_criceti_MAG_02__testmultiplegenomes.RAST.CDS.1245 or Streptococcus_criceti_MAG_02__testmultiplegenomes.RAST.CDS.3423.
- 24 UDP-N-acetylglucosamine + Isopentadecanoyllipoteichoic acid (n=24), linked, unsubstituted ⇌ 24 UDP + Isopentadecanoyllipoteichoic acid (n=24), linked, N-acetyl-D-glucosamine in the cytosol_0. isopentadecanoyl-lipoteichoic acid synthesis (n=24), linked, N-acetylglucosamine substituted (EC 2.7.8.-), encoded by Streptococcus_criceti_MAG_02__testmultiplegenomes.RAST.CDS.334.
- H2O + 5-Hydroxyisourate → CO2 + H+ + (R)-Allantoin in the cytosol_0. rxn04132, encoded by unknown gene.
- H2O + 2-Acyl-sn-glycero-3-phosphoethanolamine tetradec-7-enoyl → H+ + Glycerophosphoethanolamine + tetradecenoate in the cytosol_0. Lysophospholipase L2 (2-acylglycerophosphoethanolamine, n-C14:1) (EC 3.1.1.5), encoded by Streptococcus_criceti_MAG_02__testmultiplegenomes.RAST.CDS.1578.
- ATP + CoA + fa1 → PPi + AMP + fa1coa in the cytosol_0. FACOAL140(ISO) (EC 6.2.1.3), encoded by Streptococcus_criceti_MAG_02__testmultiplegenomes.RAST.CDS.830.
- 24 UDP-glucose + Isotetradecanoyllipoteichoic acid (n=24), linked, unsubstituted ⇌ 24 UDP + Isotetradecanoyllipoteichoic acid (n=24), linked, glucose substituted in the cytosol_0. isotetradecanoyl-lipoteichoic acid synthesis (n=24), linked, glucose substituted (EC 2.4.1.52), encoded by Streptococcus_criceti_MAG_02__testmultiplegenomes.RAST.CDS.2427.
- CTP + 1,2-dioctadec-11-enoyl-sn-glycerol 3-phosphate → PPi + H+ + CDP-1,2-dioctadec-11-enoylglycerol in the cytosol_0. CDP-diacylglycerol synthetase (n-C18:1) (EC 2.7.7.41), encoded by Streptococcus_criceti_MAG_02__testmultiplegenomes.RAST.CDS.3125.
- CTP + 1,2-dihexadecanoyl-sn-glycerol 3-phosphate → PPi + H+ + CDP-1,2-dihexadecanoylglycerol in the cytosol_0. CDP-diacylglycerol synthetase (n-C16:0) (EC 2.7.7.41), encoded by Streptococcus_criceti_MAG_02__testmultiplegenomes.RAST.CDS.3125.
- ATP + CoA + fa11 → PPi + AMP + fa11coa in the cytosol_0. FACOAL170(ISO) (EC 6.2.1.3), encoded by Streptococcus_criceti_MAG_02__testmultiplegenomes.RAST.CDS.830.
- 4-methyl-3-hydroxy-hexanoyl-ACP ⇌ H2O + 4-methyl-trans-hex-2-enoyl-ACP in the cytosol_0. 4-methyl-3-hydroxy-hexanoyl-ACP hydro-lyase (EC 4.2.1.0), encoded by Streptococcus_criceti_MAG_02__testmultiplegenomes.RAST.CDS.3423 or Streptococcus_criceti_MAG_02__testmultiplegenomes.RAST.CDS.1245.
- 24 UDP-glucose + Isohexadecanoyllipoteichoic acid (n=24), linked, unsubstituted ⇌ 24 UDP + Isohexadecanoyllipoteichoic acid (n=24), linked, glucose substituted in the cytosol_0. isohexadecanoyl-lipoteichoic acid synthesis (n=24), linked, glucose substituted (EC 2.4.1.52), encoded by Streptococcus_criceti_MAG_02__testmultiplegenomes.RAST.CDS.2427.
- 24 UDP-N-acetylglucosamine + Stearoyllipoteichoic acid (n=24), linked, unsubstituted ⇌ 24 UDP + Stearoyllipoteichoic acid (n=24), linked, N-acetyl-D-glucosamine in the cytosol_0. stearoyl-lipoteichoic acid synthesis (n=24), linked, N-acetylglucosamine substituted (EC 2.7.8.-), encoded by Streptococcus_criceti_MAG_02__testmultiplegenomes.RAST.CDS.334.
- ATP + CoA + fa3 → PPi + AMP + fa3coa in the cytosol_0. FACOAL150(ISO) (EC 6.2.1.3), encoded by Streptococcus_criceti_MAG_02__testmultiplegenomes.RAST.CDS.830.
- CTP + 1,2-diisopentadecanoyl-sn-glycerol 3-phosphate → PPi + H+ + CDP-1,2-diisopentadecanoylglycerol in the cytosol_0. isopentadecanoyl-phosphatidate cytidylyltransferase (EC 2.7.7.41), encoded by Streptococcus_criceti_MAG_02__testmultiplegenomes.RAST.CDS.3125.
- 24 UDP-N-acetylglucosamine + Isohexadecanoyllipoteichoic acid (n=24), linked, unsubstituted ⇌ 24 UDP + Isohexadecanoyllipoteichoic acid (n=24), linked, N-acetyl-D-glucosamine in the cytosol_0. isohexadecanoyl-lipoteichoic acid synthesis (n=24), linked, N-acetylglucosamine substituted (EC 2.7.8.-), encoded by Streptococcus_criceti_MAG_02__testmultiplegenomes.RAST.CDS.334.
- H2O + 2-tetradec-7-enoyl-sn-glycerol 3-phosphate → 2 H+ + Glycerol-3-phosphate + tetradecenoate in the cytosol_0. Lysophospholipase L2 (2-acylglycerophosphotidate, n-C14:1) (EC 3.1.1.5), encoded by Streptococcus_criceti_MAG_02__testmultiplegenomes.RAST.CDS.1578.
- H2O + three disacharide linked murein units (tetrapeptide crosslinked tetrapeptide (A2pm->D-ala) & tetrapeptide corsslinked tetrapeptide (A2pm->D-ala)) (middle of chain) ⇌ three disacharide linked murein units (tetrapeptide crosslinked tetrapeptide (A2pm->D-ala), one uncrosslinked tetrapaptide) (middle of chain) in the cytosol_0. murein D,D-endopeptidase (murein4px4px4p) (periplasm), encoded by Streptococcus_criceti_MAG_02__testmultiplegenomes.RAST.CDS.2579 or Streptococcus_criceti_MAG_02__testmultiplegenomes.RAST.CDS.3434 or Streptococcus_criceti_MAG_02__testmultiplegenomes.RAST.CDS.1127 or Streptococcus_criceti_MAG_02__testmultiplegenomes.RAST.CDS.3060 or Streptococcus_criceti_MAG_02__testmultiplegenomes.RAST.CDS.1908 or Streptococcus_criceti_MAG_02__testmultiplegenomes.RAST.CDS.3561 or Streptococcus_criceti_MAG_02__testmultiplegenomes.RAST.CDS.1005.
- H2O + cellobiose 6-phoshate → D-Glucose + D-glucose-6-phosphate in the cytosol_0. 6 phospho beta D glucosyl 1 4 D glucose 6 phosphoglucohydrolase (EC 3.2.1.86), encoded by Streptococcus_criceti_MAG_02__testmultiplegenomes.RAST.CDS.1327 or Streptococcus_criceti_MAG_02__testmultiplegenomes.RAST.CDS.2713 or Streptococcus_criceti_MAG_02__testmultiplegenomes.RAST.CDS.2277 or Streptococcus_criceti_MAG_02__testmultiplegenomes.RAST.CDS.430.
- H2O + Maltopentaose ⇌ D-Glucose + Maltotetraose in the cytosol_0. Maltodextrin glucosidase (maltopentaose), encoded by Streptococcus_criceti_MAG_02__testmultiplegenomes.RAST.CDS.845.
- H2O + Maltohexaose ⇌ D-Glucose + Maltopentaose in the cytosol_0. Maltodextrin glucosidase (maltohexaose), encoded by Streptococcus_criceti_MAG_02__testmultiplegenomes.RAST.CDS.845.
- Maltose + Maltohexaose ⇌ D-Glucose + Maltoheptaose in the cytosol_0. Amylomaltase (maltohexaose) (EC 2.4.1.25), encoded by Streptococcus_criceti_MAG_02__testmultiplegenomes.RAST.CDS.2118.
- Phosphate + Maltoheptaose ⇌ Glucose-1-phosphate + Maltohexaose in the cytosol_0. Maltodextrin phosphorylase (maltoheptaose), encoded by Streptococcus_criceti_MAG_02__testmultiplegenomes.RAST.CDS.1395.
- Phosphate + Maltopentaose ⇌ Glucose-1-phosphate + Maltotetraose in the cytosol_0. Maltodextrin phosphorylase (maltopentaose), encoded by Streptococcus_criceti_MAG_02__testmultiplegenomes.RAST.CDS.1648 or Streptococcus_criceti_MAG_02__testmultiplegenomes.RAST.CDS.1395.
- Phosphate + Maltohexaose ⇌ Glucose-1-phosphate + Maltopentaose in the cytosol_0. Maltodextrin phosphorylase (maltohexaose), encoded by Streptococcus_criceti_MAG_02__testmultiplegenomes.RAST.CDS.1648 or Streptococcus_criceti_MAG_02__testmultiplegenomes.RAST.CDS.1395.
- ATP + NH3 + Undecaprenyl-diphospho-N-acetylmuramoyl--N-acetylglucosamine-L-ala-D-glu-meso-2-6-diaminopimeloyl-D-ala-D-ala → ADP + Phosphate + H+ + Undecaprenyl-diphospho-N-acetylmuramoyl-(N-acetylglucosamine)-L-alanyl-D-glutaminyl-meso-2,6-diaminopimeloyl-D-alanyl-D-alanine in the cytosol_0. Undecaprenyl-diphospho-N-acetylmuramoyl-(N-acetylglucosamine)- (EC 6.3.1.2), encoded by Streptococcus_criceti_MAG_02__testmultiplegenomes.RAST.CDS.3535 or Streptococcus_criceti_MAG_02__testmultiplegenomes.RAST.CDS.1529.
- H2O + 5-Hydroxyisourate → CO2 + H+ + Allantoin in the cytosol_0. rxn04133, encoded by unknown gene.
- (R)-3-hydroxy-cis-myristol-7-eoyl-[acyl-carrier protein] ⇌ H2O + trans-3-cis-7-myristoleoyl-[acyl-carrier protein] in the cytosol_0. 3-hydroxyacyl-[acyl-carrier-protein] dehydratase (n-C14:1) (EC 4.2.1.61), encoded by Streptococcus_criceti_MAG_02__testmultiplegenomes.RAST.CDS.3423 or Streptococcus_criceti_MAG_02__testmultiplegenomes.RAST.CDS.1245.
- H2O + Acetamide → NH3 + Acetate in the cytosol_0. Acetamide amidohydrolase (EC 3.5.1.4), encoded by Streptococcus_criceti_MAG_02__testmultiplegenomes.RAST.CDS.1711.
- 24 UDP-glucose + Stearoyllipoteichoic acid (n=24), linked, unsubstituted ⇌ 24 UDP + Stearoyllipoteichoic acid (n=24), linked, glucose substituted in the cytosol_0. stearoyl-lipoteichoic acid synthesis (n=24), linked, glucose substituted (EC 2.4.1.52), encoded by Streptococcus_criceti_MAG_02__testmultiplegenomes.RAST.CDS.2427.
- 24 UDP-N-acetylglucosamine + Myristoyllipoteichoic acid (n=24), linked, unsubstituted ⇌ 24 UDP + Myristoyllipoteichoic acid (n=24), linked, N-acetyl-D-glucosamine in the cytosol_0. myristoyl-lipoteichoic acid synthesis (n=24), linked, N-acetylglucosamine substituted (EC 2.7.8.-), encoded by Streptococcus_criceti_MAG_02__testmultiplegenomes.RAST.CDS.334.
- H2O + Cystathionine → NH3 + Pyruvate + Homocysteine in the cytosol_0. Cystathionine L-homocysteine-lyase (deaminating) (EC 4.4.1.8), encoded by Streptococcus_criceti_MAG_02__testmultiplegenomes.RAST.CDS.1779.
- CTP + 1,2-diisoheptadecanoyl-sn-glycerol 3-phosphate → PPi + H+ + CDP-1,2-diisoheptadecanoylglycerol in the cytosol_0. isoheptadecanoyl-phosphatidate cytidylyltransferase (EC 2.7.7.41), encoded by Streptococcus_criceti_MAG_02__testmultiplegenomes.RAST.CDS.3125.
- CTP + 1,2-ditetradecanoyl-sn-glycerol 3-phosphate → PPi + H+ + CDP-1,2-ditetradecanoylglycerol in the cytosol_0. CDP-diacylglycerol synthetase (n-C14:0) (EC 2.7.7.41), encoded by Streptococcus_criceti_MAG_02__testmultiplegenomes.RAST.CDS.3125.
- 24 UDP-N-acetylglucosamine + Isotetradecanoyllipoteichoic acid (n=24), linked, unsubstituted ⇌ 24 UDP + Isotetradecanoyllipoteichoic acid (n=24), linked, N-acetyl-D-glucosamine in the cytosol_0. isotetradecanoyl-lipoteichoic acid synthesis (n=24), linked, N-acetylglucosamine substituted (EC 2.7.8.-), encoded by Streptococcus_criceti_MAG_02__testmultiplegenomes.RAST.CDS.334.
- NH3 + Glyoxalate → H2O + Iminoglycine in the cytosol_0. RXN-13329, encoded by unknown gene.
- Enterobactin + fe3 → Fe-enterochlin in the extracellular_0. enterobactin Fe(III) binding (spontaneous), encoded by unknown gene.
- Adenosine 3-5-bisphosphate + H2O → AMP + Phosphate in the cytosol_0. Adenosine 3 5 bisphosphate 3 phosphohydrolase (EC 3.1.3.7), encoded by unknown gene.
- heptosyl-heptosyl-kdo2-lipidA + ATP → ADP + 4 H+ + phospho-heptosyl-heptosyl-kdo2-lipidA in the cytosol_0. LPS heptose kinase I (LPS core synthesis), encoded by unknown gene.
- ADP-L-glycero-D-manno-heptose + phospho-heptosyl-heptosyl-kdo2-lipidA → ADP + heptosyl-phospho-heptosyl-heptosyl-kdo2-lipidA in the cytosol_0. heptosyltransferase III (LPS core synthesis), encoded by unknown gene.
- ATP + heptosyl-phospho-heptosyl-heptosyl-kdo2-lipidA → H+ + ADP + phospho-heptosyl-phospho-heptosyl-heptosyl-kdo2-lipidA in the cytosol_0. LPS heptose kinase II (LPS core synthesis), encoded by unknown gene.
- phospho-heptosyl-phospho-heptosyl-heptosyl-kdo2-lipidA + CMP-KDO → H+ + kdo-phospho-heptosyl-phospho-heptosyl-heptosyl-kdo2-lipidA + CMP in the cytosol_0. 3-deoxy-D-manno-octulosonic acid transferase III (LPS core biosynthesis), encoded by unknown gene.
- kdo-phospho-heptosyl-phospho-heptosyl-heptosyl-kdo2-lipidA + dTDP-rhamnose + 4 H+ → dTDP + inner core oligosaccharide lipid A in the cytosol_0. rhamnosyltransferase I (LPS core biosynthesis), encoded by unknown gene.
- inner core oligosaccharide lipid A + UDP-glucose → UDP + 4 H+ + glucosyl-inner core oligosaccharide lipid A in the cytosol_0. glucosyltransferase I (LPS core synthesis), encoded by unknown gene.
- UDP-glucose + glucosyl-inner core oligosaccharide lipid A → UDP + galactosyl-glucosyl-inner core oligosaccharide lipid A in the cytosol_0. galactosyltransferase I (LPS core synthesis), encoded by unknown gene.
- galactosyl-glucosyl-inner core oligosaccharide lipid A + UDP-glucose → UDP + glucosyl-galactosyl-glucosyl-inner core oligosaccharide lipid A in the cytosol_0. glucosyltransferase II (LPS core synthesis), encoded by unknown gene.
- glucosyl-galactosyl-glucosyl-inner core oligosaccharide lipid A + UDP-glucose → glucosyl-glucosyl-galactosyl-glucosyl-inner core oligosaccharide lipid A + UDP in the cytosol_0. glucosyltransferase III (LPS core synthesis), encoded by unknown gene.
- ADP-L-glycero-D-manno-heptose + glucosyl-glucosyl-galactosyl-glucosyl-inner core oligosaccharide lipid A → core oligosaccharide lipid A + ADP in the cytosol_0. heptosyltransferase IV (LPS core synthesis), encoded by unknown gene.
- Succinylbenzoyl-CoA → 1-4-Dihydroxy-2-naphthoate + CoA in the cytosol_0. O-Succinylbenzoyl-CoA 1,4-dihydroxy-2-naphthoate-lyase (EC 4.1.3.36), encoded by unknown gene.
- Isochorismate + H+ + 2-Oxoglutarate → SHCHC + CO2 + Pyruvate in the cytosol_0. menaquinone biosynthesis protein related (EC 2.5.1.64, 4.1.1.71, 4.1.3.-), encoded by unknown gene.
- O2 + 2 2-Octaprenylphenol → 2 2-Octaprenyl-6-hydroxyphenol in the cytosol_0. 2-octaprenylphenol hydroxylase, encoded by unknown gene.
- 2-Demethylmenaquinone 8 + S-Adenosyl-L-methionine → S-Adenosyl-homocysteine + Menaquinone 8 + H+ in the cytosol_0. S-adenosylmethione:2-demethylmenaquinone methyltransferase, encoded by unknown gene.
- NADH + H+ + Menaquinone 8 → NAD + Menaquinol 8 in the cytosol_0. NADH dehydrogenase (menaquinone-8 & 0 protons) (EC 1.6.5.3), encoded by Streptococcus_criceti_MAG_02__testmultiplegenomes.RAST.CDS.1671 or Streptococcus_criceti_MAG_02__testmultiplegenomes.RAST.CDS.812.
- L-Lactate + Menaquinone 8 → Pyruvate + Menaquinol 8 in the cytosol_0. L-Lactate dehydrogenase (menaquinone) (EC 1.1.2.3), encoded by Streptococcus_criceti_MAG_02__testmultiplegenomes.RAST.CDS.2271 or Streptococcus_criceti_MAG_02__testmultiplegenomes.RAST.CDS.2255.
- 2-C-methyl-D-erythritol2-4-cyclodiphosphate + NADH + H+ → H2O + NAD + 1-Hydroxy-2-methyl-2-butenyl 4-diphosphate in the cytosol_0. 2C methyl D erythritol 2 4 cyclodiphosphate dehydratase, encoded by unknown gene.
- 1,2-Diacyl-sn-glycerol dioctadecanoyl + ATP → 1,2-dioctadecanoyl-sn-glycerol 3-phosphate + ADP in the cytosol_0. diacylglycerol kinase (n-C18:0) (EC 2.7.1.107), encoded by unknown gene.
- CTP + 1,2-dioctadecanoyl-sn-glycerol 3-phosphate → PPi + H+ + CDP-1,2-dioctadecanoylglycerol in the cytosol_0. CDP-diacylglycerol synthetase (n-C18:0) (EC 2.7.7.41), encoded by Streptococcus_criceti_MAG_02__testmultiplegenomes.RAST.CDS.3125.
- all-trans-Heptaprenyl diphosphate + Isopentenyldiphosphate → Farnesylfarnesylgeraniol + H+ + PPi in the cytosol_0. rxn12008 (EC 2.5.1.-), encoded by unknown gene.
- H2S2O3 + O-Acetyl-L-serine + trdrd → Acetate + H+ + Sulfite + L-Cysteine + trdox in the cytosol_0. O3 acetyl L serine thiosulfate 2 amino 2 carboxyethyltransferase reducing L cysteine forming (EC 2.5.1.47, 2.5.1.49), encoded by Streptococcus_criceti_MAG_02__testmultiplegenomes.RAST.CDS.3467.
- H2O + trdox + Peptide-L-methionine ⇌ trdrd + Peptide-L-methionine (R)-S-oxide in the cytosol_0. peptide-methionine:thioredoxin-disulfide S-oxidoreductase (EC 1.8.4.12), encoded by Streptococcus_criceti_MAG_02__testmultiplegenomes.RAST.CDS.3070 or Streptococcus_criceti_MAG_02__testmultiplegenomes.RAST.CDS.3069.